MD3_refined (SystemsBioinformatics/pub-data): GlycolysisGluconeogenesis
Organism: Lactiplantibacillus plantarum WCFS1
6 reactions and 8 genes.

reaction | equation | compartment | EC | gene rule | PMID
FRUK: Fructose-1-phosphate kinase | ATP + D-Fructose 1-phosphate → ADP + D-Fructose 1,6-bisphosphate + H+ | cytosol | 2.7.1.56 | lp_2096 | -
FBA: Fructose-bisphosphate aldolase | D-Fructose 1,6-bisphosphate ⇌ Dihydroxyacetone phosphate + Glyceraldehyde 3-phosphate | cytosol | 4.1.2.13 | lp_0330 | -
GAPD: Glyceraldehyde-3-phosphate dehydrogenase | Glyceraldehyde 3-phosphate + Nicotinamide adenine dinucleotide + Phosphate ⇌ 3-Phospho-D-glyceroyl phosphate + H+ + Nicotinamide adenine dinucleotide - reduced | cytosol | 1.2.1.12, 1.2.1.59 | lp_0789 | -
PGM: Phosphoglycerate mutase | D-Glycerate 2-phosphate ⇌ 3-Phospho-D-glycerate | cytosol | 5.4.2.1, 5.4.2.11, 5.4.2.12 | lp_2170 or lp_0900 or lp_3170 | -
PGI: Glucose-6-phosphate isomerase | D-Glucose 6-phosphate ⇌ D-Fructose 6-phosphate | cytosol | 5.3.1.9 | lp_2502 | -
PFK: Phosphofructokinase | ATP + D-Fructose 6-phosphate → ADP + D-Fructose 1,6-bisphosphate + H+ | cytosol | 2.7.1.11 | lp_1898 | -

Genes: lp_2096, lp_2170, lp_0900, lp_3170, lp_0789, lp_1898, lp_0330, lp_2502